One subsystem of output_orthofinder_from_IAI1 (PaulineGHG/aucomana), a genome-scale metabolic model of an organism or community that the file does not name: 5 reactions and 7 genes.

1. carbamoyl phosphate synthetase small subunit, glutamine amidotransferase
   2 ATP + hydrogencarbonate + L-glutamine + H2O -> L-glutamate + carbamoyl phosphate + 2 ADP + phosphate + 2 H+  (cytosol)
   Genes: (LF82_0265) or (LF82_0266)

2. aspartate carbamoyltransferase
   L-aspartate + carbamoyl phosphate <-> H+ + phosphate + N-carbamoyl-L-aspartate  (cytosol)
   Genes: (LF82_1791) or (LF82_1798)

3. dihydro-orotase
   (S)-dihydroorotate + H2O <-> H+ + N-carbamoyl-L-aspartate  (cytosol)
   Genes: LF82_1792

4. orotate phosphoribosyltransferase
   orotidine 5'-phosphate + diphosphate <-> 5-phospho-α-D-ribose 1-diphosphate + orotate  (cytosol)
   Genes: LF82_1794

5. orotidine-5'-phosphate decarboxylase
   H+ + orotidine 5'-phosphate -> CO2 + UMP  (cytosol)
   Genes: LF82_1795

Genes: LF82_1791, LF82_1798, LF82_0265, LF82_0266, LF82_1792, LF82_1794, LF82_1795

Subsystem: UMP biosynthesis I